Microbial metabolism in diverse environments - Roseiflexus sp. RS-1 (part 2 of 2)
KEGG pathway rrs01120
Organism: Roseiflexus sp. RS-1 (Prokaryotes > Bacteria > Chloroflexota > Roseiflexus)
Derived from the reference map by orthology, which does not show that the pathway is active here.

[Further reactions]
- Acetate <=> Acetyl-CoA. ATP + Acetate + CoA <=> ADP + Acetyl-CoA + Orthophosphate (R00229, EC 6.2.1.13). Catalysed by acetate---CoA ligase (ADP-forming): RoseRS_4534.
- Acetylene <=> Ethylene. Acetylene + Reduced ferredoxin + 2 H+ + ATP + H2O <=> Ethylene + Oxidized ferredoxin + ADP + Orthophosphate (R05496, EC 1.18.6.1). Catalysed by nitrogenase molybdenum-iron protein alpha chain: RoseRS_1199; nitrogenase iron protein NifH: RoseRS_1201; nitrogenase molybdenum-iron protein beta chain: RoseRS_1198.
- Glycolate <=> Glyoxylate. Glycolate + Oxygen <=> Glyoxylate + Hydrogen peroxide (R00475, EC 1.1.3.15). Catalysed by glycolate dehydrogenase FAD-linked subunit: RoseRS_3360; glycolate dehydrogenase FAD-binding subunit: RoseRS_3362; glycolate dehydrogenase iron-sulfur subunit: RoseRS_3607, RoseRS_4473.
- Glycolate <=> Glyoxylate. Glycolate + Acceptor <=> Glyoxylate + Reduced acceptor (R00476, EC 1.1.99.14). Catalysed by glycolate dehydrogenase FAD-linked subunit: RoseRS_3360; glycolate dehydrogenase FAD-binding subunit: RoseRS_3362; glycolate dehydrogenase iron-sulfur subunit: RoseRS_3607, RoseRS_4473.
- Glycolate <=> Glyoxylate. Glycolate + NAD+ <=> Glyoxylate + NADH + H+ (R00717, EC 1.1.1.26). Catalysed by glyoxylate reductase: RoseRS_0216.
- (S)-Malate <=> Glyoxylate. (S)-Malate + CoA <=> Acetyl-CoA + H2O + Glyoxylate (R00472, EC 2.3.3.9). Catalysed by malate synthase: RoseRS_4165.
- Pyruvate <=> Phosphoenolpyruvate. ATP + Pyruvate <=> ADP + Phosphoenolpyruvate (R00200, EC 2.7.1.40). Catalysed by pyruvate kinase: RoseRS_1428.
- Phosphonoacetaldehyde <=> Acetaldehyde. Phosphonoacetaldehyde + H2O <=> Acetaldehyde + Orthophosphate (R00747, EC 3.11.1.1). Catalysed by phosphonoacetaldehyde hydrolase: RoseRS_3836.
- Phosphoenolpyruvate <=> Enolpyruvoyl-2-diphospho-5'-guanosine. Phosphoenolpyruvate + GTP <=> Enolpyruvoyl-2-diphospho-5'-guanosine + Diphosphate (R12646, EC 2.7.7.105). Catalysed by 2-phospho-L-lactate/phosphoenolpyruvate guanylyltransferase: RoseRS_1139.
- Enolpyruvoyl-2-diphospho-5'-guanosine + 7,8-Didemethyl-8-hydroxy-5-deazariboflavin <=> Dehydro coenzyme F420-0. Enolpyruvoyl-2-diphospho-5'-guanosine + 7,8-Didemethyl-8-hydroxy-5-deazariboflavin <=> GMP + Dehydro coenzyme F420-0 (R12648, EC 2.7.8.28). Catalysed by LPPG:FO 2-phospho-L-lactate transferase: RoseRS_1138.
- Pyruvate <=> Acetyl-CoA. Pyruvate + CoA + NAD+ <=> Acetyl-CoA + CO2 + NADH + H+ (R00209, EC 1.2.1.104). Catalysed by pyruvate dehydrogenase E1 component subunit alpha: RoseRS_1728; pyruvate dehydrogenase E1 component subunit beta: RoseRS_1727; pyruvate dehydrogenase E1 component: RoseRS_2952; dihydrolipoyl dehydrogenase: RoseRS_3003; pyruvate dehydrogenase E2 component (dihydrolipoyllysine-residue acetyltransferase): RoseRS_1726.
- Oxaloacetate <=> Phosphoenolpyruvate. GTP + Oxaloacetate <=> GDP + Phosphoenolpyruvate + CO2 (R00431, EC 4.1.1.32). Catalysed by phosphoenolpyruvate carboxykinase (GTP): RoseRS_2496.
- Oxaloacetate <=> Phosphoenolpyruvate. ITP + Oxaloacetate <=> IDP + Phosphoenolpyruvate + CO2 (R00726, EC 4.1.1.32). Catalysed by phosphoenolpyruvate carboxykinase (GTP): RoseRS_2496.
- L-Glutamate <=> L-Glutamine. 2 L-Glutamate + 2 Oxidized ferredoxin <=> L-Glutamine + 2-Oxoglutarate + 2 Reduced ferredoxin + 2 H+ (R00021, EC 1.4.7.1). Catalysed by glutamate synthase (ferredoxin): RoseRS_2985.
- L-Glutamate <=> 2-Oxoglutarate. L-Glutamate + NAD+ + H2O <=> 2-Oxoglutarate + Ammonia + NADH + H+ (R00243, EC 1.4.1.3). Catalysed by glutamate dehydrogenase (NAD(P)+): RoseRS_1722, RoseRS_4385.
- 2-Oxoglutarate <=> Succinyl-CoA. 2-Oxoglutarate + CoA + NAD+ <=> Succinyl-CoA + CO2 + NADH + H+ (R08549, EC 1.2.1.105). Catalysed by 2-oxoglutarate dehydrogenase E1 component: RoseRS_3396; dihydrolipoyl dehydrogenase: RoseRS_3003; 2-oxoglutarate dehydrogenase E2 component (dihydrolipoamide succinyltransferase): RoseRS_3397.
- 4-Aminobutanoate <=> Succinate semialdehyde. 4-Aminobutanoate + 2-Oxoglutarate <=> Succinate semialdehyde + L-Glutamate (R01648, EC 2.6.1.19). Catalysed by 4-aminobutyrate aminotransferase: RoseRS_1738, RoseRS_3926; 4-aminobutyrate aminotransferase / (S)-3-amino-2-methylpropionate transaminase / 5-aminovalerate transaminase: RoseRS_4570.
- L-Glutamate <=> L-Glutamyl-tRNA(Glu). tRNA(Glu) + L-Glutamate + ATP <=> L-Glutamyl-tRNA(Glu) + Diphosphate + AMP (R05578, EC 6.1.1.17). Catalysed by glutamyl-tRNA synthetase: RoseRS_1695.
- L-Glutamyl-tRNA(Glu) <=> (S)-4-Amino-5-oxopentanoate. L-Glutamyl-tRNA(Glu) + NADPH + H+ <=> (S)-4-Amino-5-oxopentanoate + tRNA(Glu) + NADP+ (R04109, EC 1.2.1.70). Catalysed by glutamyl-tRNA reductase: RoseRS_1746.
- (S)-4-Amino-5-oxopentanoate <=> 5-Aminolevulinate. 5-Aminolevulinate <=> (S)-4-Amino-5-oxopentanoate (R02272, EC 5.4.3.8). Catalysed by glutamate-1-semialdehyde 2,1-aminomutase: RoseRS_1753, RoseRS_2608.
- 5-Aminolevulinate <=> Porphobilinogen. 2 5-Aminolevulinate <=> Porphobilinogen + 2 H2O (R00036, EC 4.2.1.24). Catalysed by porphobilinogen synthase: RoseRS_1752.
- Porphobilinogen <=> Hydroxymethylbilane. 4 Porphobilinogen + H2O <=> Hydroxymethylbilane + 4 Ammonia (R00084, EC 2.5.1.61). Catalysed by hydroxymethylbilane synthase: RoseRS_1750.
- Hydroxymethylbilane <=> Uroporphyrinogen III. Hydroxymethylbilane <=> Uroporphyrinogen III + H2O (R03165, EC 4.2.1.75). Catalysed by uroporphyrinogen-III synthase: RoseRS_1751.
- Uroporphyrinogen III <=> Precorrin 2. 2 S-Adenosyl-L-methionine + Uroporphyrinogen III <=> 2 S-Adenosyl-L-homocysteine + Precorrin 2 (R03194, EC 2.1.1.107). Catalysed by uroporphyrin-III C-methyltransferase: RoseRS_0573.
- Isocitrate <=> Glyoxylate. Isocitrate <=> Succinate + Glyoxylate (R00479, EC 4.1.3.1). Catalysed by isocitrate/methylisocitrate lyase: RoseRS_4164.
- 3-Phospho-D-glycerate <=> 3-Phosphonooxypyruvate. 3-Phospho-D-glycerate + NAD+ <=> 3-Phosphonooxypyruvate + NADH + H+ (R01513, EC 1.1.1.95). Catalysed by D-3-phosphoglycerate dehydrogenase / 2-oxoglutarate reductase: RoseRS_0271.
- Glycerone phosphate <=> Methylglyoxal. Glycerone phosphate <=> Methylglyoxal + Orthophosphate (R01016, EC 4.2.3.3). Catalysed by methylglyoxal synthase: RoseRS_1706.
- D-Fructose 6-phosphate <=> D-Fructose 1,6-bisphosphate. Diphosphate + D-Fructose 6-phosphate <=> Orthophosphate + D-Fructose 1,6-bisphosphate (R00764, EC 2.7.1.90). Catalysed by ATP-dependent phosphofructokinase / diphosphate-dependent phosphofructokinase: RoseRS_1829, RoseRS_1831.
- D-Ribose 5-phosphate <=> 5-Phospho-alpha-D-ribose 1-diphosphate. ATP + D-Ribose 5-phosphate <=> AMP + 5-Phospho-alpha-D-ribose 1-diphosphate (R01049, EC 2.7.6.1). Catalysed by ribose-phosphate pyrophosphokinase: RoseRS_0965, RoseRS_4394, RoseRS_4537.
- Glutaryl-CoA <=> Glutaconyl-1-CoA. Glutaryl-CoA + Acceptor <=> Glutaconyl-1-CoA + Reduced acceptor (R05579, EC 1.3.99.32). Catalysed by glutaryl-CoA dehydrogenase (non-decarboxylating): RoseRS_2300.
- Glutaconyl-1-CoA <=> Crotonoyl-CoA. Glutaconyl-1-CoA <=> Crotonoyl-CoA + CO2 (R03028, EC 1.3.8.6, 7.2.4.5). Catalysed by carboxybiotin decarboxylase: RoseRS_3692; glutaconyl-CoA/methylmalonyl-CoA decarboxylase subunit gamma: RoseRS_3693.
- L-Serine <=> O-Acetyl-L-serine. L-Serine + Acetyl-CoA <=> O-Acetyl-L-serine + CoA (R00586, EC 2.3.1.30). Catalysed by serine O-acetyltransferase: RoseRS_3035.
- Hydrogen sulfide + O-Acetyl-L-serine <=> Acetate + L-Cysteine. O-Acetyl-L-serine + Hydrogen sulfide <=> L-Cysteine + Acetate (R00897, EC 2.5.1.47). Catalysed by cysteine synthase: RoseRS_1506.
- L-Serine <=> 5,10-Methylenetetrahydromethanopterin. L-Serine + 5,6,7,8-Tetrahydromethanopterin <=> 5,10-Methylenetetrahydromethanopterin + Glycine + H2O (R09099, EC 2.1.2.1). Catalysed by glycine hydroxymethyltransferase: RoseRS_0389.
- 2-Phospho-D-glycerate <=> 3-Phospho-D-glycerate (R01518, EC 5.4.2.11, 5.4.2.12). Catalysed by 2,3-bisphosphoglycerate-dependent phosphoglycerate mutase: RoseRS_1012; 2,3-bisphosphoglycerate-independent phosphoglycerate mutase: RoseRS_0822.
- alpha-D-Glucose 6-phosphate <=> beta-D-Fructose 6-phosphate (R02740, EC 5.3.1.9). Catalysed by glucose-6-phosphate isomerase: RoseRS_4356.
- D-Gluconic acid <=> 6-Phospho-D-gluconate. ATP + D-Gluconic acid <=> ADP + 6-Phospho-D-gluconate (R01737, EC 2.7.1.12). Catalysed by gluconokinase: RoseRS_3585.
- 2-Dehydro-3-deoxy-D-gluconate <=> (4S)-4,6-Dihydroxy-2,5-dioxohexanoate. 2-Dehydro-3-deoxy-D-gluconate + NAD+ <=> (4S)-4,6-Dihydroxy-2,5-dioxohexanoate + NADH + H+ (R01542, EC 1.1.1.127). Catalysed by 2-dehydro-3-deoxy-D-gluconate 5-dehydrogenase: RoseRS_0498.
- L-Aspartate 4-semialdehyde <=> (2S,4S)-4-Hydroxy-2,3,4,5-tetrahydrodipicolinate. L-Aspartate 4-semialdehyde + Pyruvate <=> (2S,4S)-4-Hydroxy-2,3,4,5-tetrahydrodipicolinate + H2O (R10147, EC 4.3.3.7). Catalysed by 4-hydroxy-tetrahydrodipicolinate synthase: RoseRS_3604.
- 3-Hydroxypimeloyl-CoA <=> 3-Oxopimeloyl-CoA. 3-Hydroxypimeloyl-CoA + NAD+ <=> 3-Oxopimeloyl-CoA + NADH + H+ (R05305, EC 1.1.1.35). Catalysed by 3-hydroxyacyl-CoA dehydrogenase: RoseRS_2970.
- 3-Oxopimeloyl-CoA <=> Glutaryl-CoA. 3-Oxopimeloyl-CoA + CoA <=> Glutaryl-CoA + Acetyl-CoA (R05586, EC 2.3.1.16). Catalysed by acetyl-CoA acyltransferase: RoseRS_2545, RoseRS_2969.
- Dimethylamine <=> Methylamine. Dimethylamine + H2O + Electron-transferring flavoprotein <=> Methylamine + Formaldehyde + Reduced electron-transferring flavoprotein (R01588, EC 1.5.8.1). Catalysed by dimethylamine/trimethylamine dehydrogenase: RoseRS_2964.
- Trimethylamine <=> Dimethylamine. Trimethylamine + H2O + Electron-transferring flavoprotein <=> Dimethylamine + Formaldehyde + Reduced electron-transferring flavoprotein (R02511, EC 1.5.8.2). Catalysed by dimethylamine/trimethylamine dehydrogenase: RoseRS_2964.
- Ammonia <=> L-Glutamine. ATP + L-Glutamate + Ammonia <=> ADP + Orthophosphate + L-Glutamine (R00253, EC 6.3.1.2). Catalysed by glutamine synthetase: RoseRS_1047, RoseRS_2715, RoseRS_2983.
- Acrylic acid <=> Acrylamide. Acrylic acid + Ammonia <=> Acrylamide + H2O (R05551, EC 3.5.1.4). Catalysed by amidase: RoseRS_1254.
- 3'-Phosphoadenylyl sulfate <=> Adenylyl sulfate. 3'-Phosphoadenylyl sulfate + H2O <=> Adenylyl sulfate + Orthophosphate (R00508, EC 3.1.3.7). Catalysed by bifunctional oligoribonuclease and PAP phosphatase NrnA: RoseRS_3754.
- O-Succinyl-L-homoserine + Hydrogen sulfide <=> L-Homocysteine + Succinate (R01288, EC 2.5.1.48). Catalysed by cystathionine gamma-synthase: RoseRS_1055, RoseRS_4472.
- Hydrogen sulfide <=> Polysulfide. n Hydrogen sulfide + n Quinone <=> Polysulfide + n Hydroquinone (R10152, EC 1.8.5.4). Catalysed by sulfide:quinone oxidoreductase: RoseRS_3958.
- Nitrogen <=> Ammonia. 16 ATP + Nitrogen + 8 Reduced ferredoxin + 8 H+ + 16 H2O <=> 16 Orthophosphate + 16 ADP + 8 Oxidized ferredoxin + 2 Ammonia + Hydrogen (R05185, EC 1.18.6.1). Catalysed by nitrogenase molybdenum-iron protein alpha chain: RoseRS_1199; nitrogenase iron protein NifH: RoseRS_1201; nitrogenase molybdenum-iron protein beta chain: RoseRS_1198.
- Thiosulfate <=> Sulfite. Thiosulfate + Cyanide ion <=> Sulfite + Thiocyanate (R01931, EC 2.8.1.1). Catalysed by thiosulfate/3-mercaptopyruvate sulfurtransferase: RoseRS_0717, RoseRS_0726, RoseRS_1488.
- UDP-glucose <=> UDP-glucuronate. UDP-glucose + H2O + 2 NAD+ <=> UDP-glucuronate + 2 NADH + 2 H+ (R00286, EC 1.1.1.22). Catalysed by UDPglucose 6-dehydrogenase: RoseRS_1617.
- O-Phospho-L-serine <=> L-Serine. O-Phospho-L-serine + H2O <=> L-Serine + Orthophosphate (R00582, EC 3.1.3.3). Catalysed by phosphoserine / homoserine phosphotransferase: RoseRS_3902; phosphoserine phosphatase: RoseRS_1699.
- (R)-Lactate <=> Pyruvate. (R)-Lactate + NAD+ <=> Pyruvate + NADH + H+ (R00704, EC 1.1.1.28). Catalysed by D-lactate dehydrogenase: RoseRS_4355.
- Ethanol <=> Acetaldehyde. Ethanol + NAD+ <=> Acetaldehyde + NADH + H+ (R00754, EC 1.1.1.1). Catalysed by alcohol dehydrogenase: RoseRS_3921; alcohol dehydrogenase, propanol-preferring: RoseRS_0752.
- D-Fructose 1-phosphate <=> Glycerone phosphate. D-Fructose 1-phosphate <=> Glycerone phosphate + D-Glyceraldehyde (R02568, EC 4.1.2.13). Catalysed by fructose 1,6-bisphosphate aldolase/phosphatase: RoseRS_2049.
- alpha-D-Glucose <=> beta-D-Glucose (R01602, EC 5.1.3.3). Catalysed by aldose 1-epimerase: RoseRS_2311.
- beta-D-Glucose <=> D-Glucono-1,5-lactone. beta-D-Glucose + NAD+ <=> D-Glucono-1,5-lactone + NADH + H+ (R01520, EC 1.1.1.47). Catalysed by glucose 1-dehydrogenase: RoseRS_4253.
- D-Glucono-1,5-lactone <=> D-Gluconic acid. D-Glucono-1,5-lactone + H2O <=> D-Gluconic acid (R01519, EC 3.1.1.17). Catalysed by gluconolactonase: RoseRS_2498.
- beta-D-Glucose <=> D-Glucono-1,5-lactone. beta-D-Glucose + NADP+ <=> D-Glucono-1,5-lactone + NADPH + H+ (R01521, EC 1.1.1.47). Catalysed by glucose 1-dehydrogenase: RoseRS_4253.
- beta-D-Glucose <=> beta-D-Glucose 6-phosphate. ATP + beta-D-Glucose <=> ADP + beta-D-Glucose 6-phosphate (R01600, EC 2.7.1.2). Catalysed by glucokinase: RoseRS_2512, RoseRS_2764, RoseRS_3170.
- alpha-D-Glucose <=> alpha-D-Glucose 6-phosphate. ATP + alpha-D-Glucose <=> ADP + alpha-D-Glucose 6-phosphate (R01786, EC 2.7.1.2). Catalysed by glucokinase: RoseRS_2512, RoseRS_2764, RoseRS_3170.
- Butanal <=> Butanoyl-CoA. Butanal + CoA + NAD+ <=> Butanoyl-CoA + NADH + H+ (R01172, EC 1.2.1.10). Catalysed by acetaldehyde dehydrogenase: RoseRS_2572.
- 5-Deoxy-D-glucuronate <=> 2-Deoxy-5-keto-D-gluconic acid (R08503, EC 5.3.1.30). Catalysed by 5-deoxy-glucuronate isomerase: RoseRS_0499.
- Benzoyl phosphate <=> Benzoate. Benzoyl phosphate + H2O <=> Benzoate + Orthophosphate (R01421, EC 3.6.1.7). Catalysed by acylphosphatase: RoseRS_0311.
- Pyridoxamine <=> Pyridoxal. Pyridoxamine + H2O + Oxygen <=> Pyridoxal + Ammonia + Hydrogen peroxide (R01710, EC 1.4.3.5). Catalysed by pyridoxamine 5'-phosphate oxidase: RoseRS_0423.
- Pyridoxine <=> Pyridoxal. Pyridoxine + Oxygen <=> Pyridoxal + Hydrogen peroxide (R01711, EC 1.4.3.5). Catalysed by pyridoxamine 5'-phosphate oxidase: RoseRS_0423.
- L-Homoserine <=> O-Phospho-L-homoserine. ATP + L-Homoserine <=> ADP + O-Phospho-L-homoserine (R01771, EC 2.7.1.39). Catalysed by phosphoserine / homoserine phosphotransferase: RoseRS_3902; homoserine kinase type II: RoseRS_1892.
- O-Phospho-L-homoserine <=> L-Threonine. O-Phospho-L-homoserine + H2O <=> L-Threonine + Orthophosphate (R01466, EC 4.2.3.1). Catalysed by threonine synthase: RoseRS_3080.
- L-Homoserine <=> L-Aspartate 4-semialdehyde. L-Homoserine + NAD+ <=> L-Aspartate 4-semialdehyde + NADH + H+ (R01773, EC 1.1.1.3). Catalysed by homoserine dehydrogenase: RoseRS_1971, RoseRS_2987; bifunctional aspartokinase / homoserine dehydrogenase 1: RoseRS_3079.
- L-Homoserine <=> L-Aspartate 4-semialdehyde. L-Homoserine + NADP+ <=> L-Aspartate 4-semialdehyde + NADPH + H+ (R01775, EC 1.1.1.3). Catalysed by homoserine dehydrogenase: RoseRS_1971, RoseRS_2987; bifunctional aspartokinase / homoserine dehydrogenase 1: RoseRS_3079.
- L-Homoserine <=> O-Succinyl-L-homoserine. Succinyl-CoA + L-Homoserine <=> CoA + O-Succinyl-L-homoserine (R01777, EC 2.3.1.46). Catalysed by homoserine O-acetyltransferase/O-succinyltransferase: RoseRS_1759.
- L-Rhamnose <=> L-Rhamnulose (R02437, EC 5.3.1.14). Catalysed by L-rhamnose isomerase: RoseRS_2730.
- L-Rhamnulose <=> L-Rhamnulose 1-phosphate. ATP + L-Rhamnulose <=> ADP + L-Rhamnulose 1-phosphate (R03014, EC 2.7.1.5). Catalysed by rhamnulokinase: RoseRS_2732.
- L-Rhamnulose 1-phosphate <=> (S)-Lactaldehyde + Glycerone phosphate. L-Rhamnulose 1-phosphate <=> Glycerone phosphate + (S)-Lactaldehyde (R02263, EC 4.1.2.19). Catalysed by rhamnulose-1-phosphate aldolase: RoseRS_1581.
- epsilon-Caprolactone <=> 6-Hydroxyhexanoic acid. epsilon-Caprolactone + H2O <=> 6-Hydroxyhexanoic acid (R03751, EC 3.1.1.17). Catalysed by gluconolactonase: RoseRS_2498.
- 4-Hydroxyphenylacetate <=> 3,4-Dihydroxyphenylacetate. 4-Hydroxyphenylacetate + Oxygen + NADH + H+ <=> 3,4-Dihydroxyphenylacetate + NAD+ + H2O (R02698, EC 1.14.14.9). Catalysed by 4-hydroxyphenylacetate 3-monooxygenase: RoseRS_2569.
- N-Succinyl-LL-2,6-diaminoheptanedioate <=> LL-2,6-Diaminoheptanedioate. N-Succinyl-LL-2,6-diaminoheptanedioate + H2O <=> Succinate + LL-2,6-Diaminoheptanedioate (R02734, EC 3.5.1.18). Catalysed by succinyl-diaminopimelate desuccinylase: RoseRS_1704.
- meso-2,6-Diaminoheptanedioate <=> L-Lysine. meso-2,6-Diaminoheptanedioate <=> L-Lysine + CO2 (R00451, EC 4.1.1.20). Catalysed by diaminopimelate decarboxylase: RoseRS_0406.
- 3-Hydroxy-3-(4-methylpent-3-en-1-yl)glutaryl-CoA <=> 7-Methyl-3-oxo-6-octenoyl-CoA. 3-Hydroxy-3-(4-methylpent-3-en-1-yl)glutaryl-CoA <=> 7-Methyl-3-oxo-6-octenoyl-CoA + Acetate (R08090, EC 4.1.3.4). Catalysed by hydroxymethylglutaryl-CoA lyase: RoseRS_4162.
- 7-Methyl-3-oxo-6-octenoyl-CoA <=> 5-Methylhex-4-enoyl-CoA + Acetyl-CoA. 7-Methyl-3-oxo-6-octenoyl-CoA + CoA <=> 5-Methylhex-4-enoyl-CoA + Acetyl-CoA (R08091, EC 2.3.1.16). Catalysed by acetyl-CoA acyltransferase: RoseRS_2545, RoseRS_2969.
- 5-Methyl-3-oxo-4-hexenoyl-CoA <=> 3-Methylcrotonyl-CoA. 5-Methyl-3-oxo-4-hexenoyl-CoA + CoA <=> 3-Methylcrotonyl-CoA + Acetyl-CoA (R08095, EC 2.3.1.16). Catalysed by acetyl-CoA acyltransferase: RoseRS_2545, RoseRS_2969.
- O-Phospho-L-serine <=> 3-Phosphonooxypyruvate. O-Phospho-L-serine + 2-Oxoglutarate <=> 3-Phosphonooxypyruvate + L-Glutamate (R04173, EC 2.6.1.52). Catalysed by phosphoserine aminotransferase: RoseRS_2214.
- Protoanemonin <=> cis-Acetylacrylate. Protoanemonin + H2O <=> cis-Acetylacrylate (R05510, EC 3.1.1.45). Catalysed by carboxymethylenebutenolidase: RoseRS_2684.
- N-Succinyl-LL-2,6-diaminoheptanedioate <=> N-Succinyl-2-L-amino-6-oxoheptanedioate. N-Succinyl-LL-2,6-diaminoheptanedioate + 2-Oxoglutarate <=> N-Succinyl-2-L-amino-6-oxoheptanedioate + L-Glutamate (R04475, EC 2.6.1.17). Catalysed by acetylornithine/N-succinyldiaminopimelate aminotransferase: RoseRS_0842.
- cis-4-Carboxymethylenebut-2-en-4-olide <=> 2-Maleylacetate. cis-4-Carboxymethylenebut-2-en-4-olide + H2O <=> 2-Maleylacetate (R03893, EC 3.1.1.45). Catalysed by carboxymethylenebutenolidase: RoseRS_2684.
- Chloroacetaldehyde <=> Chloroacetic acid. Chloroacetaldehyde + NAD+ + H2O <=> Chloroacetic acid + NADH + H+ (R05286, EC 1.2.1.3). Catalysed by aldehyde dehydrogenase (NAD+): RoseRS_0265.
- Chloroacetic acid <=> Glycolate. Chloroacetic acid + H2O <=> Glycolate + Hydrochloric acid (R05287, EC 3.8.1.2, 3.8.1.3). Catalysed by 2-haloacid dehalogenase: RoseRS_3515; haloacetate dehalogenase: RoseRS_3822.
- trans-3-Chloro-2-propene-1-ol <=> trans-3-Chloroallyl aldehyde. trans-3-Chloro-2-propene-1-ol + NAD+ <=> trans-3-Chloroallyl aldehyde + NADH + H+ (R05233, EC 1.1.1.1). Catalysed by alcohol dehydrogenase: RoseRS_3921; alcohol dehydrogenase, propanol-preferring: RoseRS_0752.
- trans-3-Chloroallyl aldehyde <=> trans-3-Chloroacrylic acid. trans-3-Chloroallyl aldehyde + H2O <=> trans-3-Chloroacrylic acid + 2 H+ (R05237, EC 1.2.1.3). Catalysed by aldehyde dehydrogenase (NAD+): RoseRS_0265.
- cis-3-Chloro-2-propene-1-ol <=> cis-3-Chloroallyl aldehyde. cis-3-Chloro-2-propene-1-ol + NAD+ <=> cis-3-Chloroallyl aldehyde + NADH + H+ (R05234, EC 1.1.1.1). Catalysed by alcohol dehydrogenase: RoseRS_3921; alcohol dehydrogenase, propanol-preferring: RoseRS_0752.
- cis-3-Chloroallyl aldehyde <=> cis-3-Chloroacrylic acid. cis-3-Chloroallyl aldehyde + H2O <=> cis-3-Chloroacrylic acid + 2 H+ (R05238, EC 1.2.1.3). Catalysed by aldehyde dehydrogenase (NAD+): RoseRS_0265.
- Benzoylacetyl-CoA <=> Benzoyl-CoA. Benzoylacetyl-CoA + CoA <=> Benzoyl-CoA + Acetyl-CoA (R05506, EC 2.3.1.16). Catalysed by acetyl-CoA acyltransferase: RoseRS_2545, RoseRS_2969.
- Phenylpropanoate <=> cis-3-(Carboxy-ethyl)-3,5-cyclo-hexadiene-1,2-diol. Phenylpropanoate + Oxygen + NADH + H+ <=> cis-3-(Carboxy-ethyl)-3,5-cyclo-hexadiene-1,2-diol + NAD+ (R06782, EC 1.14.12.19). Catalysed by 3-phenylpropionate/trans-cinnamate dioxygenase ferredoxin component: RoseRS_0716.
- cis-2-Chloro-4-carboxymethylenebut-2-en-1,4-olide <=> 2-Chloromaleylacetate. cis-2-Chloro-4-carboxymethylenebut-2-en-1,4-olide + H2O <=> 2-Chloromaleylacetate (R05511, EC 3.1.1.45). Catalysed by carboxymethylenebutenolidase: RoseRS_2684.
- trans-4-Carboxymethylenebut-2-en-4-olide <=> 2-Maleylacetate. trans-4-Carboxymethylenebut-2-en-4-olide + H2O <=> 2-Maleylacetate (R06838, EC 3.1.1.45). Catalysed by carboxymethylenebutenolidase: RoseRS_2684.
- 2,5-Dichloro-carboxymethylenebut-2-en-4-olide <=> 2,5-Dichloro-4-oxohex-2-enedioate. 2,5-Dichloro-carboxymethylenebut-2-en-4-olide + H2O <=> 2,5-Dichloro-4-oxohex-2-enedioate (R06835, EC 3.1.1.45). Catalysed by carboxymethylenebutenolidase: RoseRS_2684.
- 1-Hydroxymethylnaphthalene <=> 1-Naphthaldehyde. 1-Hydroxymethylnaphthalene + NAD+ <=> 1-Naphthaldehyde + NADH + H+ (R06917, EC 1.1.1.1). Catalysed by alcohol dehydrogenase: RoseRS_3921; alcohol dehydrogenase, propanol-preferring: RoseRS_0752.
- (2-Naphthyl)methanol <=> 2-Naphthaldehyde. (2-Naphthyl)methanol + NAD+ <=> 2-Naphthaldehyde + NADH + H+ (R06927, EC 1.1.1.1). Catalysed by alcohol dehydrogenase: RoseRS_3921; alcohol dehydrogenase, propanol-preferring: RoseRS_0752.
- 2-Phenylacetamide <=> Phenylacetic acid. 2-Phenylacetamide + H2O <=> Phenylacetic acid + Ammonia (R02540, EC 3.5.1.4). Catalysed by amidase: RoseRS_1254.
- Thiobenzamide <=> Thiobenzamide S-oxide. Thiobenzamide + Oxygen + NADPH + H+ <=> Thiobenzamide S-oxide + NADP+ + H2O (R07836, EC 1.14.13.-). Catalysed by monooxygenase: RoseRS_2413.
- Thiobenzamide S-oxide <=> Thiobenzamide S,S-dioxide. Thiobenzamide S-oxide + NADPH + H+ + Oxygen <=> Thiobenzamide S,S-dioxide + NADP+ + H2O (R07837, EC 1.14.13.-). Catalysed by monooxygenase: RoseRS_2413.
- Benzamide <=> Benzoate. Benzamide + H2O <=> Benzoate + Ammonia (R05590, EC 3.5.1.4). Catalysed by amidase: RoseRS_1254.
- 2,4-Diamino-6-nitrotoluene <=> 2,4-Diamino-6-hydroxylaminotoluene (R08034, EC 1.12.99.6). Catalysed by hydrogenase large subunit: RoseRS_2320; hydrogenase small subunit: RoseRS_2319.
- 5-Fluoromuconolactone <=> 2-Maleylacetate. 5-Fluoromuconolactone + H2O <=> 2-Maleylacetate + Hydrofluoric acid (R08120, EC 3.1.1.45). Catalysed by carboxymethylenebutenolidase: RoseRS_2684.
- 4-Fluoromuconolactone <=> 2-Maleylacetate. 4-Fluoromuconolactone + H2O <=> 2-Maleylacetate + Hydrofluoric acid (R08121, EC 3.1.1.45). Catalysed by carboxymethylenebutenolidase: RoseRS_2684.
- L-Fucose <=> L-Fucono-1,5-lactone. L-Fucose + NAD+ <=> L-Fucono-1,5-lactone + NADH + H+ (R08926, EC 1.1.1.122). Catalysed by D-threo-aldose 1-dehydrogenase: RoseRS_3434.
- L-Fuconate <=> 2-Dehydro-3-deoxy-L-fuconate. L-Fuconate <=> 2-Dehydro-3-deoxy-L-fuconate + H2O (R03688, EC 4.2.1.68). Catalysed by L-fuconate dehydratase: RoseRS_2815.
- 2,3,5-Trichlorodienelactone <=> 2,3,5-Trichloromaleylacetate. 2,3,5-Trichlorodienelactone + H2O <=> 2,3,5-Trichloromaleylacetate (R09136, EC 3.1.1.45). Catalysed by carboxymethylenebutenolidase: RoseRS_2684.
- 3-Chloro-2-methyldienelactone <=> 3-Chloro-2-methylmaleylacetate. 3-Chloro-2-methyldienelactone + H2O <=> 3-Chloro-2-methylmaleylacetate (R09220, EC 3.1.1.45). Catalysed by carboxymethylenebutenolidase: RoseRS_2684.
- 2-Chloro-5-methyl-cis-dienelactone <=> 2-Chloro-5-methylmaleylacetate. 2-Chloro-5-methyl-cis-dienelactone + H2O <=> 2-Chloro-5-methylmaleylacetate (R09222, EC 3.1.1.45). Catalysed by carboxymethylenebutenolidase: RoseRS_2684.
- 3,24-Dioxocholest-4-en-26-oyl-CoA <=> 3-Oxochol-4-en-24-oyl-CoA. 3,24-Dioxocholest-4-en-26-oyl-CoA + CoA <=> 3-Oxochol-4-en-24-oyl-CoA + Propanoyl-CoA (R13467, EC 2.3.1.16). Catalysed by acetyl-CoA acyltransferase: RoseRS_2545, RoseRS_2969.
- 3,22-Dioxochol-4-en-24-oyl-CoA <=> 3-Oxopregnene-20-carboxyl-CoA. 3,22-Dioxochol-4-en-24-oyl-CoA + CoA <=> 3-Oxopregnene-20-carboxyl-CoA + Acetyl-CoA (R13471, EC 2.3.1.16). Catalysed by acetyl-CoA acyltransferase: RoseRS_2545, RoseRS_2969.
- 3-[(3aS,4S,5R,7aS)-5-Hydroxy-7a-methyl-1-oxooctahydro-1H-inden-4-yl]-3-oxopropanoyl-CoA <=> (3aS,4S,5R,7aS)-5-Hydroxy-7a-methyl-1-oxooctahydro-1H-indene-4-carboxyl-CoA + Acetyl-CoA. 3-[(3aS,4S,5R,7aS)-5-Hydroxy-7a-methyl-1-oxooctahydro-1H-inden-4-yl]-3-oxopropanoyl-CoA + CoA <=> (3aS,4S,5R,7aS)-5-Hydroxy-7a-methyl-1-oxooctahydro-1H-indene-4-carboxyl-CoA + Acetyl-CoA (R13479, EC 2.3.1.16). Catalysed by acetyl-CoA acyltransferase: RoseRS_2545, RoseRS_2969.
- 9-Carboxy-6-methyl-3,7-dioxononanoyl-CoA <=> 7-Carboxy-4-methyl-5-oxoheptanoyl-CoA. 9-Carboxy-6-methyl-3,7-dioxononanoyl-CoA + CoA <=> 7-Carboxy-4-methyl-5-oxoheptanoyl-CoA + Acetyl-CoA (R13483, EC 2.3.1.16). Catalysed by acetyl-CoA acyltransferase: RoseRS_2545, RoseRS_2969.

[Other genes on the map]
- RoseRS_1648: RbsD or FucU transport [K02431; EC 5.1.3.29]
- RoseRS_2268: Cupin 2, conserved barrel domain protein [K26933; EC 4.2.99.25]

[Modules complete in this genome]
- Pentose phosphate pathway, non-oxidative phase, fructose-6P => ribose-5P (M00007)
- 3-Hydroxypropionate bi-cycle (M00376)
- CAM (Crassulacean acid metabolism), dark (M00168)
- Nitrogen fixation, nitrogen => ammonia (M00175)

[Related pathways]
- Glycolysis / Gluconeogenesis; Citrate cycle (TCA cycle); Pentose phosphate pathway; Pentose and glucuronate interconversions; Fructose and mannose metabolism; Ascorbate and aldarate metabolism; Purine metabolism; Glycine, serine and threonine metabolism; Lysine biosynthesis; Lysine degradation; Tyrosine metabolism; Phenylalanine metabolism; Chlorocyclohexane and chlorobenzene degradation; Benzoate degradation; Fluorobenzoate degradation; Phosphonate and phosphinate metabolism; Inositol phosphate metabolism; Pyruvate metabolism; Dioxin degradation; Xylene degradation; Toluene degradation; Chloroalkane and chloroalkene degradation; Naphthalene degradation; Aminobenzoate degradation; Glyoxylate and dicarboxylate metabolism; Styrene degradation; Methane metabolism; Carbon fixation by Calvin cycle; Other carbon fixation pathways; Vitamin B6 metabolism; Nicotinate and nicotinamide metabolism; Pinene, camphor and geraniol degradation; Nitrogen metabolism; Sulfur metabolism; Steroid degradation
